One subsystem of 29466.62 (emmamglass/Bacterial_Pathogens_GENRE_Database), a genome-scale metabolic model of Veillonella parvula: 12 reactions and 12 genes.
The model file names no subsystems; reactions are grouped by the subsystem or pathway that their identifiers have in BiGG, VMH, KEGG or MetaCyc, so a group may be only a fragment of its pathway.
The model names genes by KEGG entries, such as vpr:Vpar_0125. These are probably homologs, not this organism's own genes.

reaction | equation | compartment | EC | gene rule | PMID
Phosphoribosyladenosine Triphosphate:Pyrophosphate Phosphoribosyltransferase | ATP + PRPP => PPi + H+ + Phosphoribosyl-ATP | cytosol | 2.4.2.17 | vpr:Vpar_0125 | -
Phosphoribosyl-Atp Pyrophosphatase | H2O + Phosphoribosyl-ATP => PPi + 2 H+ + Phosphoribosyl-AMP | cytosol | 3.6.1.31 | vpr:Vpar_0131 | -
1-(5-phospho-D-ribosyl)-AMP 1,6-hydrolase | Phosphoribosyl-AMP + H2O <=> phosphoribosylformiminoaicar-phosphate | cytosol | 3.5.4.19 | vpr:Vpar_0130 | -
1-(5-Phosphoribosyl)-5-[(5-Phosphoribosylamino)Methylideneamino]Imidazole-4-Carboxamide Ketol-Isomerase | phosphoribosylformiminoaicar-phosphate <=> phosphoribulosylformimino-AICAR-phosphate | cytosol | 5.3.1.16 | vpr:Vpar_0128 | -
GLUTAMIDOTRANS-RXN | phosphoribulosylformimino-AICAR-phosphate + L-Glutamine => D-erythro-imidazol-glycerol-phosphate + AICAR + L-Glutamate + H+ | cytosol | 2.4.2.-, 4.1.3.-, 4.3.2.10 | vpr:Vpar_0133 or vpr:Vpar_0129 | -
5-Amino-2-oxopentanoate:2-oxoglutarate aminotransferase | L-Glutamate + imidazole acetol-phosphate <=> L-histidinol-phosphate + 2-Oxoglutarate | cytosol | 2.6.1.9 | vpr:Vpar_0132 | -
HISTIDPHOS-RXN | H2O + L-histidinol-phosphate => Phosphate + L-Histidinol | cytosol | 3.1.3.15 | vpr:Vpar_0123 | -
Histidinol dehydrogenase | L-Histidinol + NAD <=> NADH + H+ + L-Histidinal | cytosol | 1.1.1.23 | vpr:Vpar_0126 | -
Histidinal dehydrogenase | L-Histidinal + H2O + NAD <=> NADH + 2 H+ + L-Histidine | cytosol | 1.1.1.23 | vpr:Vpar_0126 | -
5-Formiminotetrahydrofolate:L-glutamate N-formiminotransferase | 5-Formiminotetrahydrofolate + L-Glutamate <=> N-Formimino-L-glutamate + Tetrahydrofolate | cytosol | 2.1.2.5 | acf:AciM339_1462 | -
D-erythro-1-(Imidazol-4-yl)glycerol 3-phosphate hydro-lyase | D-erythro-imidazol-glycerol-phosphate => imidazole acetol-phosphate + H2O | cytosol | 4.2.1.19 | vpr:Vpar_0127 | -
Imidazole acetaldehyde:NAD+ oxidoreductase | Imidazole acetaldehyde + H2O + NAD <=> 4-Imidazoleacetate + NADH + 2 H+ | cytosol | 1.2.1.3 | vpr:Vpar_1382 | -

Subsystem: Histidine metabolism